Pseudomonas_aeruginosa_W70332_SEED_model (liaochen1988/Source_code_for_Pseudomonas_Metabolomics_Paper): Fatty Acid Degradation
Organism: Pseudomonas aeruginosa
7 reactions and 28 genes.
The model file names no subsystems; reactions are grouped by the subsystem or pathway that their identifiers have in BiGG, VMH, KEGG or MetaCyc, so a group may be only a fragment of its pathway.

- NAD + (S)-3-Hydroxybutyryl-CoA <=> NADH + H+ + Acetoacetyl-CoA in the cytosol_0. (S)-3-Hydroxybutanoyl-CoA:NAD+ oxidoreductase (EC 1.1.1.211, 1.1.1.35), encoded by ((fig|287.6630.peg.5947 or fig|287.6630.peg.2049 or fig|287.6630.peg.3871 or fig|287.6630.peg.3748 or fig|287.6630.peg.2783) and unknown gene) or (fig|287.6630.peg.2783 or fig|287.6630.peg.5947 or fig|287.6630.peg.2049 or fig|287.6630.peg.3871 or fig|287.6630.peg.3748).
- 2 Acetyl-CoA <=> CoA + Acetoacetyl-CoA in the cytosol_0. Acetyl-CoA:acetyl-CoA C-acetyltransferase (EC 2.3.1.9), encoded by (fig|287.6630.peg.2050 or fig|287.6630.peg.1553 or fig|287.6630.peg.5520 or fig|287.6630.peg.2784 or fig|287.6630.peg.1079 or fig|287.6630.peg.3749) or (fig|287.6630.peg.3749 or fig|287.6630.peg.3458 or fig|287.6630.peg.1079 or fig|287.6630.peg.2784 or fig|287.6630.peg.1432 or fig|287.6630.peg.1553).
- FAD + H+ + Glutaryl-CoA <=> CO2 + Crotonyl-CoA + FADH2 in the cytosol_0. Glutaryl-CoA:(acceptor) 2,3-oxidoreductase (decarboxylating) (EC 1.3.99.7), encoded by fig|287.6630.peg.486.
- Crotonyl-CoA + FADH2 => FAD + H+ + Butyryl-CoA in the cytosol_0. Butanoyl-CoA:oxygen 2-oxidoreductase (EC 1.3.3.6, 1.3.8.1, 1.3.99.-), encoded by fig|287.6630.peg.3444.
- (S)-3-Hydroxybutyryl-CoA <=> H2O + Crotonyl-CoA in the cytosol_0. (S)-3-Hydroxybutanoyl-CoA hydro-lyase (EC 4.2.1.-, 4.2.1.17, 4.2.1.55), encoded by fig|287.6630.peg.2232 or fig|287.6630.peg.2408 or fig|287.6630.peg.3748 or fig|287.6630.peg.1581 or fig|287.6630.peg.5947 or fig|287.6630.peg.2049 or fig|287.6630.peg.4271 or fig|287.6630.peg.4520 or fig|287.6630.peg.4930.
- NAD + 1-Alcohol <=> NADH + H+ + RCHO in the cytosol_0. primary_alcohol:NAD+ oxidoreductase (EC 1.1.1.1, 1.1.1.71), encoded by fig|287.6630.peg.3468 or fig|287.6630.peg.5945 or fig|287.6630.peg.3082 or fig|287.6630.peg.6193 or fig|287.6630.peg.4371 or fig|287.6630.peg.3341 or fig|287.6630.peg.3083.
- (S)-3-Hydroxybutyryl-CoA <=> (R)-3-Hydroxybutanoyl-CoA in the cytosol_0. (S)-3-Hydroxybutanoyl-CoA 3-epimerase (EC 5.1.2.3), encoded by (fig|287.6630.peg.2049 or fig|287.6630.peg.5947 or fig|287.6630.peg.3748) or (fig|287.6630.peg.2049 or fig|287.6630.peg.5947 or fig|287.6630.peg.3748).

Genes: fig|287.6630.peg.5947, fig|287.6630.peg.2049, fig|287.6630.peg.3871, fig|287.6630.peg.3748, fig|287.6630.peg.2783, fig|287.6630.peg.2050, fig|287.6630.peg.1553, fig|287.6630.peg.5520, fig|287.6630.peg.2784, fig|287.6630.peg.1079, fig|287.6630.peg.3749, fig|287.6630.peg.3458, fig|287.6630.peg.1432, fig|287.6630.peg.486, fig|287.6630.peg.3444, fig|287.6630.peg.3468, fig|287.6630.peg.5945, fig|287.6630.peg.3082, fig|287.6630.peg.6193, fig|287.6630.peg.4371, fig|287.6630.peg.3341, fig|287.6630.peg.3083, fig|287.6630.peg.2232, fig|287.6630.peg.2408, fig|287.6630.peg.1581, fig|287.6630.peg.4271, fig|287.6630.peg.4520, fig|287.6630.peg.4930